Path2Models BMID000000141454: Histidine metabolism
Organism: Kitasatospora setae (strain ATCC 33774 / DSM 43861 / JCM 3304 / KCC A-0304 / NBRC 14216 / KM-6054)
19 reactions and 32 genes.
The model assigns no subsystems; reactions are grouped by the KEGG pathway of their KEGG reaction, so a group may be only a fragment of its pathway. Arrows are two-way because the pipeline did not curate directions.

1. 4-imidazolone-5-propanoate amidohydrolase (MNXR55662_i), EC 3.5.2.7
   H(+) + H2O + 4-Imidazolone-5-propanoate <-> H(+) + N-formimidoyl-L-glutamate(1-)  (intracellular)
   Genes: KSE_29670 or MetaCyc_GJFD_2966_MONOMER

2. N-Formimino-L-glutamate iminohydrolase (MNXR2274_i), EC 3.5.3.13
   H2O + N-formimidoyl-L-glutamate(1-) <-> N-formyl-L-glutamate(2-) + NH4(+)  (intracellular)
   Genes: MetaCyc_GJFD_2967_MONOMER

3. L-histidine ammonia-lyase (urocanate-forming) (MNXR2963_i), EC 4.3.1.3
   NH4(+) + trans-urocanate <-> L-histidine zwitterion  (intracellular)
   Genes: KSE_29730 or MetaCyc_GJFD_2972_MONOMER

4. L-histidine carboxy-lyase (histamine-forming) (MNXR2964_i), EC 4.1.1.22, 4.1.1.28
   H(+) + L-histidine zwitterion <-> CO(2) + histaminium  (intracellular)
   Genes: KSE_09080

5. L-histidinal:NAD+ oxidoreductase (MNXR59227_i), EC 1.1.1.23
   H2O + L-histidinal + NAD(+) <-> 2 H(+) + NADH(2-) + L-histidine zwitterion  (intracellular)
   Genes: KSE_20700 or MetaCyc_GJFD_2057_MONOMER

6. L-Histidinol:NAD+ oxidoreductase (MNXR58251_i), EC 1.1.1.23
   H(+) + NADH(2-) + L-histidinal <-> L-histidinol(1+) + NAD(+)  (intracellular)
   Genes: KSE_20700 or MetaCyc_GJFD_2057_MONOMER

7. L-Histidinol-phosphate phosphohydrolase (MNXR2969_i), EC 3.1.3.15
   L-histidinol(1+) + phosphate <-> L-histidinol phosphate(1-) + H2O  (intracellular)
   Genes: KSE_49130 or MetaCyc_GJFD_4914_MONOMER

8. 5-Amino-2-oxopentanoate:2-oxoglutarate aminotransferase (MNXR31722_i), EC 2.6.1.9
   3-(imidazol-4-yl)-2-oxopropyl phosphate(2-) + L-glutamate <-> L-histidinol phosphate(1-) + 2-oxoglutarate  (intracellular)
   Genes: KSE_20690 or KSE_40050 or KSE_56240 or MetaCyc_GJFD_2056_MONOMER

9. R00270 (MNXR14553_i)
   H(+) + H2O + 4-oxoglutaramate <-> H(+) + NH4(+) + 2-oxoglutarate  (intracellular)

10. N-Methylhistamine:oxygen oxidoreductase (deaminating) (copper-containing) (MNXR3522_i), EC 1.4.3.4
   H2O + N(tele)-methylhistaminium + dioxygen <-> NH4(+) + hydrogen peroxide + 1-methylimidazole-4-acetaldehyde  (intracellular)
   Genes: KSE_60570 or KSE_65730

11. N-Formimino-L-glutamate formiminohydrolase (MNXR33152_i), EC 3.5.3.8
   H2O + N-formimidoyl-L-glutamate(1-) <-> formamide + L-glutamate  (intracellular)

12. R04558 (MNXR31741_i), EC 2.4.2.-, 4.1.3.-
   H(+) + D-erythro-1-(imidazol-4-yl)glycerol 3-phosphate(2-) + 5-amino-1-(5-phospho-D-ribosyl)imidazole-4-carboxamide(2-) + L-glutamate <-> 5-[(5-phospho-1-deoxy-D-ribulos-1-ylimino)methylamino]-1-(5-phospho-D-ribosyl)imidazole-4-carboxamide + L-glutamine zwitterion  (intracellular)
   Genes: KSE_20630 or KSE_20660 or MetaCyc_GJFD_2050_MONOMER or MetaCyc_GJFD_2053_MONOMER

13. N-(5'-Phospho-D-ribosylformimino)-5-amino-1- (5''-phospho-D-ribosyl)-4-imidazolecarboxamide ketol-isomerase (MNXR4439_i), EC 5.3.1.16
   1-(5-phospho-D-ribosyl)-5-[(5-phospho-D-ribosylamino)methylideneamino]imidazole-4-carboxamide(4-) <-> 5-[(5-phospho-1-deoxy-D-ribulos-1-ylimino)methylamino]-1-(5-phospho-D-ribosyl)imidazole-4-carboxamide  (intracellular)
   Genes: KSE_20650 or MetaCyc_GJFD_2052_MONOMER

14. 4,5-Dihydro-4-oxo-5-imidazolepropanoate hydro-lyase (MNXR56038_i), EC 4.2.1.49
   H(+) + 4-Imidazolone-5-propanoate <-> H(+) + H2O + trans-urocanate  (intracellular)
   Genes: KSE_29700 or MetaCyc_GJFD_2969_MONOMER

15. 1-(5-phospho-D-ribosyl)-ATP:diphosphate phospho-alpha-D-ribosyl-transferase (MNXR55088_i), EC 2.4.2.17
   ATP + 5-phosphoribosyl diphosphate <-> diphosphate(3-) + 1-(5-phospho-D-ribosyl)-ATP  (intracellular)
   Genes: KSE_11570 or MetaCyc_GJFD_1140_MONOMER

16. Phosphoribosyl-ATP pyrophosphohydrolase (MNXR4426_i), EC 3.6.1.31
   H(+) + diphosphate(3-) + 1-(5-phosphoribosyl)-5'-AMP <-> 1-(5-phospho-D-ribosyl)-ATP + H2O  (intracellular)
   Genes: KSE_11580 or MetaCyc_GJFD_1141_MONOMER

17. D-erythro-1-(Imidazol-4-yl)glycerol 3-phosphate hydro-lyase (MNXR3090_i), EC 4.2.1.19
   3-(imidazol-4-yl)-2-oxopropyl phosphate(2-) + H2O <-> D-erythro-1-(imidazol-4-yl)glycerol 3-phosphate(2-)  (intracellular)
   Genes: KSE_20680 or MetaCyc_GJFD_2055_MONOMER

18. 1-(5-phospho-D-ribosyl)-AMP 1,6-hydrolase (MNXR4424_i), EC 3.5.4.19
   1-(5-phospho-D-ribosyl)-5-[(5-phospho-D-ribosylamino)methylideneamino]imidazole-4-carboxamide(4-) <-> 1-(5-phosphoribosyl)-5'-AMP + H2O  (intracellular)
   Genes: KSE_20560 or MetaCyc_GJFD_2043_MONOMER

19. R04282 (MNXR59621_i)
   H(+) + H2O + 4-Imidazolone-5-propanoate <-> H(+) + formyl-isoglutamine  (intracellular)

Genes: KSE_29670, MetaCyc_GJFD_2966_MONOMER, KSE_29700, MetaCyc_GJFD_2969_MONOMER, KSE_29730, MetaCyc_GJFD_2972_MONOMER, KSE_09080, KSE_60570, KSE_65730, KSE_11570, MetaCyc_GJFD_1140_MONOMER, KSE_20700, MetaCyc_GJFD_2057_MONOMER, KSE_49130, MetaCyc_GJFD_4914_MONOMER, KSE_20690, KSE_40050, KSE_56240, MetaCyc_GJFD_2056_MONOMER, KSE_20680, MetaCyc_GJFD_2055_MONOMER, KSE_20650, MetaCyc_GJFD_2052_MONOMER, KSE_20560, MetaCyc_GJFD_2043_MONOMER, KSE_11580, MetaCyc_GJFD_1141_MONOMER, KSE_20630, KSE_20660, MetaCyc_GJFD_2050_MONOMER, MetaCyc_GJFD_2053_MONOMER, MetaCyc_GJFD_2967_MONOMER